Leucine Biosynthesis (SMP0394553)

Organism: Paracoccus yeei ATCC BAA-599
Category: Metabolite Pathway / Metabolic
Propagated by homology from SMP0000831

Summary
Leucine biosynthesis involves a five-step conversion process starting with the valine precursor 2-keto-isovalerate interacting with acetyl-CoA and water through a 2-isopropylmalate synthase resulting in Coenzyme A, hydrogen Ion and 2-isopropylmalic acid. The latter compound reacts with isopropylmalate isomerase which dehydrates the compound resulting in a Isopropylmaleate. This compound reacts with water through a isopropylmalate isomerase resulting in 3-isopropylmalate. This compound interacts with a NAD-driven D-malate / 3-isopropylmalate dehydrogenase results in 2-isopropyl-3-oxosuccinate. This compound interacts spontaneously with hydrogen resulting in the release of carbon dioxide and ketoleucine. Ketoleucine interacts in a reversible reaction with L-glutamic acid through a branched-chain amino-acid aminotransferase resulting in Oxoglutaric acid and L-leucine. L-leucine can then be exported outside the cytoplasm through a transporter: L-amino acid efflux transporter. In the final step, ketoleucine can be catalyzed to form L-leucine by branched-chain amino-acid aminotransferase (IlvE) and tyrosine aminotransferase (TryB). L-Glutamic acid can also be transformed into oxoglutaric acid by these two enzymes. Tyrosine aminotransferase can be suppressed by lecuine, and inhibited by 2-keto-isovarlerate and its end product, tyrosine. 2-ketoisocaproate can not be introduced if 2-keto-isovarlerate inhibit TyrB and IlvE is absent.